Arginine and proline metabolism in Paucilactobacillus vaccinostercus DSM 20634
Subsystem of Lactobacillus vaccinostercus DSM 20634 (Tjmoutinho/Lactobacillus), a genome-scale metabolic model of Paucilactobacillus vaccinostercus DSM 20634. It holds 20 reactions and 19 genes.
The model file names no subsystems; reactions are grouped by the subsystem or pathway that their identifiers have in BiGG, VMH, KEGG or MetaCyc, so a group may be only a fragment of its pathway.

1. gamma-glutamyl-gamma aminobutyric acid dehydrogenase (rxn05127_c), EC 1.2.1.-
   H2O + NADP + gamma-glutamyl-gamma-butyraldehyde => NADPH + 2 H+ + gamma-Glutamyl-GABA  (cytosol)
   Genes: 1423813_._3_._peg_._1273 or 1423813_._3_._peg_._1723

2. N2-Acetyl-L-ornithine:2-oxoglutarate aminotransferase (rxn01637_c), EC 2.6.1.11
   2-Oxoglutarate + N-Acetylornithine <=> L-Glutamate + 2-Acetamido-5-oxopentanoate  (cytosol)
   Genes: 1423813_._3_._peg_._1854

3. ATP:L-glutamate 5-phosphotransferase (rxn00179_c), EC 2.7.2.11
   ATP + L-Glutamate <=> ADP + L-Glutamyl 5-phosphate  (cytosol)
   Genes: 1423813_._3_._peg_._1040

4. L-glutamate-5-semialdehyde:NADP+ 5-oxidoreductase (phosphorylating) (rxn02373_c), EC 1.2.1.41
   NADPH + H+ + L-Glutamyl 5-phosphate => NADP + Phosphate + L-Glutamate5-semialdehyde  (cytosol)
   Genes: 1423813_._3_._peg_._1039

5. L-glutamate 5-semialdehyde dehydratase (spontaneous) (rxn02374_c)
   L-Glutamate5-semialdehyde => H2O + H+ + 1-Pyrroline-5-carboxylate  (cytosol)

6. L-Proline:NADP+ 5-oxidoreductase (rxn00931_c), EC 1.5.1.2
   NADP + L-Proline <=> NADPH + 2 H+ + 1-Pyrroline-5-carboxylate  (cytosol)
   Genes: 1423813_._3_._peg_._497

7. L-Proline:NAD+ 5-oxidoreductase (rxn00929_c), EC 1.5.1.2
   NAD + L-Proline <=> NADH + 2 H+ + 1-Pyrroline-5-carboxylate  (cytosol)
   Genes: 1423813_._3_._peg_._497

8. Acetyl-CoA:L-glutamate N-acetyltransferase (rxn00192_c), EC 2.3.1.1
   Acetyl-CoA + L-Glutamate => CoA + H+ + N-Acetyl-L-glutamate  (cytosol)
   Genes: 1423813_._3_._peg_._1856

9. N2-Acetyl-L-ornithine:L-glutamate N-acetyltransferase (rxn01636_c), EC 2.3.1.35
   L-Glutamate + N-Acetylornithine <=> Ornithine + N-Acetyl-L-glutamate  (cytosol)
   Genes: 1423813_._3_._peg_._1856

10. L-ornithine carboxy-lyase (putrescine-forming) (rxn00470_c), EC 4.1.1.17
   Ornithine + H+ => CO2 + Putrescine  (cytosol)
   Genes: 1423813_._3_._peg_._2220

11. L-Arginine:4-aminobutanoate amidinotransferase (rxn01461_c), EC 2.1.4.1
   L-Arginine + GABA <=> Ornithine + 4-Guanidinobutanoate  (cytosol)
   Genes: 1423813_._3_._peg_._1105 or 1423813_._3_._peg_._2113

12. Carbamoyl-phosphate:L-ornithine carbamoyltransferase (rxn01019_c), EC 2.1.3.3
   Ornithine + Carbamoylphosphate => Phosphate + H+ + Citrulline  (cytosol)
   Genes: 1423813_._3_._peg_._1853

13. 4-Guanidinobutanoate amidinohydrolase (rxn01462_c), EC 3.5.3.7
   H2O + 4-Guanidinobutanoate <=> Urea + GABA  (cytosol)
   Genes: 1423813_._3_._peg_._1145

14. ATP:N-acetyl-L-glutamate 5-phosphotransferase (rxn01917_c), EC 2.7.2.8
   ATP + N-Acetyl-L-glutamate <=> ADP + n-acetylglutamyl-phosphate  (cytosol)
   Genes: 1423813_._3_._peg_._1855 or 1423813_._3_._peg_._1855

15. N-acetyl-L-glutamate-5-semialdehyde:NADP+ 5-oxidoreductase (phosphrylating) (rxn02465_c), EC 1.2.1.38
   NADPH + H+ + n-acetylglutamyl-phosphate => NADP + Phosphate + 2-Acetamido-5-oxopentanoate  (cytosol)
   Genes: 1423813_._3_._peg_._1857

16. 4-Guanidinobutanamide amidohydrolase (rxn02275_c), EC 3.5.1.4
   H2O + 4-Guanidinobutanamide => NH3 + 4-Guanidinobutanoate  (cytosol)
   Genes: 1423813_._3_._peg_._1920

17. carbamoyl-phosphate:N2-acetyl-L-ornithine carbamoyltransferase (rxn05012_c), EC 2.1.3.9
   Carbamoylphosphate + N-Acetylornithine => Phosphate + H+ + N-Acetyl-L-citrulline  (cytosol)
   Genes: 1423813_._3_._peg_._1440 or 1423813_._3_._peg_._961

18. 4-aminobutanal:NAD+ 1-oxidoreductase (rxn01851_c), EC 1.2.1.-, 1.2.1.19, 1.2.1.3
   H2O + NAD + 4-Aminobutanal => NADH + 2 H+ + GABA  (cytosol)
   Genes: 1423813_._3_._peg_._1273 or 1423813_._3_._peg_._1723

19. rxn05126 (rxn05126_c), EC 1.2.1.-
   H2O + NAD + gamma-glutamyl-gamma-butyraldehyde => NADH + 2 H+ + gamma-Glutamyl-GABA  (cytosol)
   Genes: 1423813_._3_._peg_._1273 or 1423813_._3_._peg_._1723

20. Urea-1-carboxylate amidohydrolase (rxn00002_c), EC 3.5.1.54
   H2O + 3 H+ + Allophanate => 2 CO2 + 2 NH3  (cytosol)
   Genes: 1423813_._3_._peg_._24 and 1423813_._3_._peg_._25

Genes: 1423813_._3_._peg_._1040, 1423813_._3_._peg_._1856, 1423813_._3_._peg_._2220, 1423813_._3_._peg_._1273, 1423813_._3_._peg_._1723, 1423813_._3_._peg_._1854, 1423813_._3_._peg_._1920, 1423813_._3_._peg_._1145, 1423813_._3_._peg_._1855, 1423813_._3_._peg_._497, 1423813_._3_._peg_._1440, 1423813_._3_._peg_._961, 1423813_._3_._peg_._1105, 1423813_._3_._peg_._2113, 1423813_._3_._peg_._1039, 1423813_._3_._peg_._1857, 1423813_._3_._peg_._24, 1423813_._3_._peg_._25, 1423813_._3_._peg_._1853